Organism: Veillonella parvula
Category: Metabolite Pathway / Metabolic
Propagated by homology from SMP0653493

Description:
The metabolism of 1-Acyl-sn-glycero-3-phosphoethanolamine compounds represents a tightly coordinated sequence of biosynthetic and degradative processes that connect lipid metabolism with central carbon pathways such as glycolysis. The pathway typically begins with the formation of glycerol 3-phosphate, generated through the NADPH-dependent reduction of dihydroxyacetone phosphate (DHAP) by glycerol-3-phosphate dehydrogenase, linking the lipid pathway to glycolytic intermediates. This glycerol 3-phosphate then serves as a foundational scaffold for phospholipid biosynthesis. In the first acylation step, glycerol-3-phosphate acyltransferase transfers an acyl group from a corresponding acyl-CoA (such as lauroyl-, myristoyl-, or palmitoyl-CoA) to the sn-1 position, producing a lysophosphatidic acid (LysoPA) species. A second acyl chain, typically unsaturated, is added at the sn-2 position by 1-acylglycerol-3-phosphate O-acyltransferase, forming a fully acylated phosphatidic acid (PA). This PA is then activated by CDP-diglyceride synthetase using cytidine triphosphate (CTP) to yield CDP-diacylglycerol (CDP-DG), a key intermediate in the biosynthesis of phospholipids. Through the action of phosphatidylserine synthase, L-serine is incorporated to form phosphatidylserine (PS), which is subsequently decarboxylated by phosphatidylserine decarboxylase to produce phosphatidylethanolamine (PE). This PE can then undergo N-acylation of its ethanolamine headgroup, catalyzed by phospholipase A1, which transfers an additional acyl group (often saturated) from an acyl-CoA to form 1-Acyl-sn-glycero-3-phosphoethanolamine (N-acyl-PE). At this point, the N-acyl-PE molecule may function as a membrane-associated signaling or structural lipid. However, it can also be routed back into central metabolism. Glycerophosphoryl diester phosphodiesterase hydrolyzes the compound to yield 1-acyl-sn-glycerol 3-phosphate, ethanolamine, and a proton. The liberated ethanolamine is further catabolized by ethanolamine ammonia-lyase, which converts it into acetaldehyde and ammonia. Acetaldehyde is then oxidized by acetaldehyde dehydrogenase in the presence of NAD⁺ and Coenzyme A to form acetyl-CoA, a core metabolic intermediate that feeds directly into the TCA cycle or glycolysis via the acetyl-CoA.

Pathway: 1-Acyl-sn-glycero-3-phosphoglycerol (N-C12:0) metabolism (SMP0686214)